GCA_000742135.1 (dienerlab/2026_strain_course): long-chain fatty acid activation
Organism: an organism or community that the file does not name
33 reactions and 3 genes.

reaction | equation | compartment | EC | gene rule | PMID
rxn00873_c0: Butanoate:CoA ligase (AMP-forming) | ATP + CoA + Butyrate → PPi + H+ + AMP + Butyryl-CoA | cytosol | 6.2.1.2, 6.2.1.3 | KN046818_1_1598 or KN046818_1_2155 or KN046818_1_2691 | -
rxn00947_c0: Palmitate:CoA ligase (AMP-forming) | ATP + CoA + Palmitate → PPi + H+ + AMP + Palmitoyl-CoA | cytosol | 6.2.1.2, 6.2.1.3 | KN046818_1_1598 or KN046818_1_2155 or KN046818_1_2691 | -
rxn05247_c0: FACOAL140(ISO) | ATP + CoA + fa1 → PPi + AMP + fa1coa | cytosol | 6.2.1.2, 6.2.1.3 | KN046818_1_1598 or KN046818_1_2155 or KN046818_1_2691 | -
rxn05248_c0: FACOAL150(anteiso) | ATP + CoA + fa4 → PPi + AMP + fa4coa | cytosol | 6.2.1.2, 6.2.1.3 | KN046818_1_1598 or KN046818_1_2155 or KN046818_1_2691 | -
rxn05249_c0: FACOAL150(ISO) | ATP + CoA + fa3 → PPi + AMP + fa3coa | cytosol | 6.2.1.2, 6.2.1.3 | KN046818_1_1598 or KN046818_1_2155 or KN046818_1_2691 | -
rxn05250_c0: FACOAL160(ISO) | ATP + CoA + fa6 → PPi + AMP + fa6coa | cytosol | 6.2.1.2, 6.2.1.3 | KN046818_1_1598 or KN046818_1_2155 or KN046818_1_2691 | -
rxn05251_c0: FACOAL170(anteiso) | ATP + CoA + fa12 → PPi + AMP + fa12coa | cytosol | 6.2.1.2, 6.2.1.3 | KN046818_1_1598 or KN046818_1_2155 or KN046818_1_2691 | -
rxn05252_c0: FACOAL170(ISO) | ATP + CoA + fa11 → PPi + AMP + fa11coa | cytosol | 6.2.1.2, 6.2.1.3 | KN046818_1_1598 or KN046818_1_2155 or KN046818_1_2691 | -
rxn05736_c0: acyl-coenzyme A ligase | ATP + CoA + Myristic acid → PPi + H+ + AMP + Myristoyl-CoA | cytosol | 6.2.1.2, 6.2.1.3 | KN046818_1_1598 or KN046818_1_2155 or KN046818_1_2691 | -
rxn08448_c0: fatty-acid-CoA ligase (decanoate transport via vectoral Co-A coupling) | ATP [cytosol] + CoA [cytosol] + H+ [extracellular space] + Decanoate [extracellular space] → PPi [cytosol] + 2 H+ [cytosol] + AMP [cytosol] + Decanoyl-CoA [cytosol] | several | 6.2.1.2, 6.2.1.3 | KN046818_1_1598 or KN046818_1_2155 or KN046818_1_2691 | -
rxn08449_c0: fatty-acid-CoA ligase (dodecanoate transport via vectoral Co-A coupling) | ATP [cytosol] + CoA [cytosol] + H+ [extracellular space] + ddca [extracellular space] → PPi [cytosol] + 2 H+ [cytosol] + AMP [cytosol] + Lauroyl-CoA [cytosol] | several | 6.2.1.2, 6.2.1.3 | KN046818_1_1598 or KN046818_1_2155 or KN046818_1_2691 | -
rxn08450_c0: fatty-acid-CoA ligase (tetradecanoate transport via vectoral Co-A coupling) | ATP [cytosol] + CoA [cytosol] + H+ [extracellular space] + Myristic acid [extracellular space] → PPi [cytosol] + 2 H+ [cytosol] + AMP [cytosol] + Myristoyl-CoA [cytosol] | several | 6.2.1.2, 6.2.1.3 | KN046818_1_1598 or KN046818_1_2155 or KN046818_1_2691 | -
rxn08451_c0: fatty-acid-CoA ligase (tetradecenoate transport via vectoral Co-A coupling) | ATP [cytosol] + CoA [cytosol] + H+ [extracellular space] + tetradecenoate [extracellular space] → PPi [cytosol] + H+ [cytosol] + AMP [cytosol] + Tetradecenoyl-CoA [cytosol] | several | 6.2.1.2, 6.2.1.3 | KN046818_1_1598 or KN046818_1_2155 or KN046818_1_2691 | -
rxn08452_c0: fatty-acid-CoA ligase (hexadecanoate transport via vectoral Co-A coupling) | ATP [cytosol] + CoA [cytosol] + H+ [extracellular space] + Palmitate [extracellular space] → PPi [cytosol] + 2 H+ [cytosol] + AMP [cytosol] + Palmitoyl-CoA [cytosol] | several | 6.2.1.2, 6.2.1.3 | KN046818_1_1598 or KN046818_1_2155 or KN046818_1_2691 | -
rxn08453_c0: fatty-acid-CoA ligase (hexadecenoate transport via vectoral Co-A coupling) | ATP [cytosol] + CoA [cytosol] + H+ [extracellular space] + hexadecenoate [extracellular space] → PPi [cytosol] + H+ [cytosol] + AMP [cytosol] + Hexadecenoyl-CoA [cytosol] | several | 6.2.1.2, 6.2.1.3 | KN046818_1_1598 or KN046818_1_2155 or KN046818_1_2691 | -
rxn08454_c0: fatty-acid-CoA ligase (octadecanoate transport via vectoral Co-A coupling) | ATP [cytosol] + CoA [cytosol] + H+ [extracellular space] + ocdca [extracellular space] → PPi [cytosol] + 2 H+ [cytosol] + AMP [cytosol] + strcoa [cytosol] | several | 6.2.1.2, 6.2.1.3 | KN046818_1_1598 or KN046818_1_2155 or KN046818_1_2691 | -
rxn08455_c0: fatty-acid-CoA ligase (octadecenoate transport via vectoral Co-A coupling) | ATP [cytosol] + CoA [cytosol] + H+ [extracellular space] + octadecenoate [extracellular space] → PPi [cytosol] + H+ [cytosol] + AMP [cytosol] + Octadecenoyl-CoA [cytosol] | several | 6.2.1.2, 6.2.1.3 | KN046818_1_1598 or KN046818_1_2155 or KN046818_1_2691 | -
rxn08456_c0: fatty-acid-CoA ligase (hexanoate transport via vectoral Co-A coupling) | ATP [cytosol] + CoA [cytosol] + H+ [extracellular space] + Hexanoate [extracellular space] → PPi [cytosol] + 2 H+ [cytosol] + AMP [cytosol] + Hexanoyl-CoA [cytosol] | several | 6.2.1.2, 6.2.1.3 | KN046818_1_1598 or KN046818_1_2155 or KN046818_1_2691 | -
rxn08457_c0: fatty-acid-CoA ligase (octanoate transport via vectoral Co-A coupling) | ATP [cytosol] + CoA [cytosol] + H+ [extracellular space] + octanoate [extracellular space] → PPi [cytosol] + 2 H+ [cytosol] + AMP [cytosol] + Octanoyl-CoA [cytosol] | several | 6.2.1.2, 6.2.1.3 | KN046818_1_1598 or KN046818_1_2155 or KN046818_1_2691 | -
rxn09444_c0: octanoyl-CoA ligase | ATP + CoA + octanoate → PPi + H+ + AMP + Octanoyl-CoA | cytosol | 6.2.1.2, 6.2.1.3 | KN046818_1_1598 or KN046818_1_2155 or KN046818_1_2691 | -
rxn09447_c0: fatty-acid--CoA ligase (octadecynoate) | ATP + CoA + octadecynoate → PPi + AMP + Octadecynoyl-CoA | cytosol | 6.2.1.2, 6.2.1.3 | KN046818_1_1598 or KN046818_1_2155 or KN046818_1_2691 | -
rxn09449_c0: acyl-coenzyme A ligase | ATP + CoA + ocdca → PPi + H+ + AMP + strcoa | cytosol | 6.2.1.2, 6.2.1.3 | KN046818_1_1598 or KN046818_1_2155 or KN046818_1_2691 | -
rxn09452_c0: acyl-coenzyme A ligase | ATP + CoA + ddca → PPi + H+ + AMP + Lauroyl-CoA | cytosol | 6.2.1.2, 6.2.1.3 | KN046818_1_1598 or KN046818_1_2155 or KN046818_1_2691 | -
rxn09453_c0: fatty-acid--CoA ligase (decanoate), peroxisomal | ATP + CoA + Decanoate → PPi + H+ + AMP + Decanoyl-CoA | cytosol | 6.2.1.2, 6.2.1.3 | KN046818_1_1598 or KN046818_1_2155 or KN046818_1_2691 | -
rxn10019_c0: fatty-acid--CoA ligase (Iso-C16:1) | ATP + CoA + Fatty acid (Iso-C16:1) ⇌ PPi + H+ + AMP + Iso-C16:1 CoA | cytosol | 6.2.1.2, 6.2.1.3 | KN046818_1_1598 or KN046818_1_2155 or KN046818_1_2691 | -
rxn10020_c0: fatty-acid--CoA ligase (anteiso-C17:1) | ATP + CoA + Fatty acid (Anteiso-C17:1) ⇌ PPi + H+ + AMP + Anteiso-C17:1 CoA | cytosol | 6.2.1.2, 6.2.1.3 | KN046818_1_1598 or KN046818_1_2155 or KN046818_1_2691 | -
rxn10021_c0: fatty-acid--CoA ligase (Iso-C17:1) | ATP + CoA + Fatty acid (Iso-C17:1) ⇌ PPi + H+ + AMP + Iso-C17:1 CoA | cytosol | 6.2.1.2, 6.2.1.3 | KN046818_1_1598 or KN046818_1_2155 or KN046818_1_2691 | -
rxn10404_c0: fatty-acid--CoA ligase (Iso-C14:0) | ATP + CoA + fa1 → PPi + AMP + Iso-C14:0 CoA | cytosol | 6.2.1.2, 6.2.1.3 | KN046818_1_1598 or KN046818_1_2155 or KN046818_1_2691 | -
rxn10405_c0: fatty-acid--CoA ligase (anteiso-C15:0) | ATP + CoA + fa4 → PPi + AMP + Anteiso-C15:0 CoA | cytosol | 6.2.1.2, 6.2.1.3 | KN046818_1_1598 or KN046818_1_2155 or KN046818_1_2691 | -
rxn10406_c0: fatty-acid--CoA ligase (Iso-C15:0) | ATP + CoA + fa3 → PPi + AMP + Iso-C15:0 CoA | cytosol | 6.2.1.2, 6.2.1.3 | KN046818_1_1598 or KN046818_1_2155 or KN046818_1_2691 | -
rxn10407_c0: fatty-acid--CoA ligase (Iso-C16:0) | ATP + CoA + fa6 → PPi + AMP + Iso-C16:0 CoA | cytosol | 6.2.1.2, 6.2.1.3 | KN046818_1_1598 or KN046818_1_2155 or KN046818_1_2691 | -
rxn10409_c0: fatty-acid--CoA ligase (Iso-C17:0) | ATP + CoA + fa11 → PPi + AMP + Iso-C17:0 CoA | cytosol | 6.2.1.2, 6.2.1.3 | KN046818_1_1598 or KN046818_1_2155 or KN046818_1_2691 | -
rxn12282_c0: acyl coa transferase (c18:1(c9)) | ATP + CoA + Oleate → PPi + H+ + AMP + cis-octadec-9-enoyl-coa | cytosol | 6.2.1.2, 6.2.1.3 | KN046818_1_1598 or KN046818_1_2155 or KN046818_1_2691 | -

Genes: KN046818_1_1598, KN046818_1_2155, KN046818_1_2691